# alpha-Linolenic acid metabolism - Staphylococcus aureus subsp. aureus SA40 (CA-MRSA)
KEGG pathway saus00592
Organism: Staphylococcus aureus subsp. aureus SA40 (CA-MRSA) (Prokaryotes > Bacteria > Bacilli > Staphylococcus)
Derived from the reference map by orthology, which does not show that the pathway is active here.
Class: Metabolism > Lipid metabolism

Reactions:
  3-Oxo-OPC8-CoA => OPC6-CoA. OPC6-CoA + Acetyl-CoA <=> CoA + 3-Oxo-OPC8-CoA (R07891, EC 2.3.1.16). Catalysed by acetyl-CoA acyltransferase: fadA (SA40_0187).
  3-Oxo-OPC6-CoA => OPC4-CoA. OPC4-CoA + Acetyl-CoA <=> CoA + 3-Oxo-OPC6-CoA (R07895, EC 2.3.1.16). Catalysed by acetyl-CoA acyltransferase: fadA.
  3-Oxo-OPC4-CoA => (+)-7-Isojasmonic acid CoA. (+)-7-Isojasmonic acid CoA + Acetyl-CoA <=> CoA + 3-Oxo-OPC4-CoA (R07899, EC 2.3.1.16). Catalysed by acetyl-CoA acyltransferase: fadA.
